One subsystem of AGORA2 Salmonella enterica subsp enterica serovar Agona str 72 A 52, a genome-scale metabolic model of Salmonella enterica subsp enterica serovar Agona str 72 A 52, version 2.01: 13 reactions and 37 genes.

1. 2-Hydroxy-3-oxoadipate glyoxylate-lyase (carboxylating)
   2-Hydroxy-3-oxoadipate + CO2 <=> 2-Oxoglutarate + glyoxylate + H+  (cytosol)
   Genes: SA72_RS11490

2. glyoxalate carboligase, EC 4.1.1.47
   2 glyoxylate + H+ => 2-Hydroxy-3-oxopropanoate + CO2  (cytosol)
   Genes: WP_001096868.1 or SA72_RS19325

3. hydroxypyruvate isomerase, EC 5.3.1.22
   3-hydroxypyruvate <=> 2-Hydroxy-3-oxopropanoate  (cytosol)
   Genes: SA72_RS18145 or SA72_RS19320 or WP_000943594.1

4. tartronate semialdehyde reductase irreversible
   2-Hydroxy-3-oxopropanoate + H+ + NADH => D-glycerate + NAD+  (cytosol)
   Genes: (SA72_RS19315 or SA72_RS10565 or WP_000765815.1 or WP_000178106.1) or (SA72_RS19315 or SA72_RS10565 or WP_000765815.1 or WP_000178106.1)

5. Glycerate Kinase, EC 2.7.1.165, 2.7.1.31
   ATP + D-glycerate => D-Glycerate 2-phosphate + ADP + H+  (cytosol)
   Genes: SA72_RS09980 or SA72_RS15260

6. tartronate semialdehyde reductase, NADP, EC 1.1.1.60
   2-Hydroxy-3-oxopropanoate + H+ + NADPH <=> D-glycerate + NADP+  (cytosol)
   Genes: (WP_000765815.1 or WP_000178106.1 or SA72_RS19315 or SA72_RS10565) or (SA72_RS10565 or SA72_RS19315 or WP_000765815.1 or WP_000178106.1)

7. Glyoxylate Oxidase
   glyoxylate + H2O + NAD+ => 2 H+ + NADH + oxalate(2-)  (cytosol)
   Genes: WP_001097674.1 or SA72_RS08820 or WP_001075642.1 or WP_000985847.1 or WP_000153505.1 or WP_000183988.1

8. Glyoxylate synthase, reversible, EC 2.3.3.9
   CoA + H+ + L-malate <=> Acetyl-CoA + glyoxylate + H2O  (cytosol)
   Genes: 1265674.3.720_44.peg

9. formamidase, EC 3.5.1.49
   Formamide + H2O => Formate + Ammonium  (cytosol)

10. Formate Dehydrogenase, EC 1.2.1.2
   Formate + NAD+ => CO2 + NADH  (cytosol)
   Genes: SA72_RS14725 or (SA72_RS14710 or SA72_RS14715) or SA72_RS14720 or (SA72_RS06000 or SA72_RS20450) or SA72_RS20440 or SA72_RS20445 or SA72_RS20455

11. lacaldehyde reductase (S-propane-1,2-diol forming), EC 1.1.1.77
   H+ + (S)-lactaldehyde + NADH <=> (S)-propane-1,2-diol + NAD+  (cytosol)
   Genes: (WP_000013562.1 or SA72_RS08075 or WP_000009261.1) or (WP_000013562.1 or SA72_RS08075 or WP_000009261.1)

12. Phosphoglycolate Phosphatase, EC 3.1.3.18
   2-phosphonatoglycolate(3-) + H2O => glycolate + phosphate  (cytosol)
   Genes: SA72_RS21260 or WP_000359652.1

13. L(+)-tartrate dehydratase, EC 4.2.1.32
   L-tartrate => H2O + Oxaloacetate  (cytosol)
   Genes: SA72_RS25105 or (SA72_RS28980 or SA72_RS25110 or SA72_RS12645)

Genes: SA72_RS11490, SA72_RS14725, SA72_RS14710, SA72_RS14715, SA72_RS14720, SA72_RS06000, SA72_RS20450, SA72_RS20440, SA72_RS20445, SA72_RS20455, WP_001096868.1, SA72_RS19325, WP_001097674.1, SA72_RS08820, WP_001075642.1, WP_000985847.1, WP_000153505.1, WP_000183988.1, 1265674.3.720_44.peg, SA72_RS09980, SA72_RS15260, SA72_RS18145, SA72_RS19320, WP_000943594.1, WP_000013562.1, SA72_RS08075, WP_000009261.1, SA72_RS21260, WP_000359652.1, SA72_RS25105, SA72_RS28980, SA72_RS25110, SA72_RS12645, SA72_RS19315, SA72_RS10565, WP_000765815.1, WP_000178106.1

Subsystem: Glyoxylate and dicarboxylate metabolism